Cardiolipin Biosynthesis CL(12:0/18:0/i-19:0/i-21:0) (PW192901)

Organism: Homo sapiens
Category: Metabolic

Description:
Cardiolipin (CL) is an important component of the inner mitochondrial membrane where it constitutes about 20% of the total lipid composition. It is essential for the optimal function of numerous enzymes that are involved in mitochondrial energy metabolism (Wikipedia). Cardiolipin biosynthesis occurs mainly in the mitochondria, but there also exists an alternative synthesis route for CDP-diacylglycerol that takes place in the endoplasmic reticulum. This second route may supplement this pathway. All membrane-localized enzymes are coloured dark green in the image. First, dihydroxyacetone phosphate (or glycerone phosphate) from glycolysis is used by the cytosolic enzyme glycerol-3-phosphate dehydrogenase [NAD(+)] to synthesize sn-glycerol 3-phosphate. Second, the mitochondrial outer membrane enzyme glycerol-3-phosphate acyltransferase esterifies an acyl-group to the sn-1 position of sn-glycerol 3-phosphate to form 1-acyl-sn-glycerol 3-phosphate (lysophosphatidic acid or LPA). Third, the enzyme 1-acyl-sn-glycerol-3-phosphate acyltransferase converts LPA into phosphatidic acid (PA or 1,2-diacyl-sn-glycerol 3-phosphate) by esterifying an acyl-group to the sn-2 position of the glycerol backbone. PA is then transferred to the inner mitochondrial membrane to continue cardiolipin synthesis. Fourth, magnesium-dependent phosphatidate cytidylyltransferase catalyzes the conversion of PA into CDP-diacylglycerol. Fifth, CDP-diacylglycerol--glycerol-3-phosphate 3-phosphatidyltransferase synthesizes phosphatidylglycerophosphate (PGP). Sixth, phosphatidylglycerophosphatase and protein-tyrosine phosphatase dephosphorylates PGP to form phosphatidylglycerol (PG). Last, cardiolipin synthase catalyzes the synthesis of cardiolipin by transferring a phosphatidyl group from a second CDP-diacylglycerol to PG. It requires a divalent metal cation cofactor.

Proteins:
Glycerol-3-phosphate dehydrogenase [NAD(+)], cytoplasmic (GPD1, P21695); 1-Acyl-sn-glycerol-3-phosphate acyltransferase epsilon (AGPAT5, Q9NUQ2); Phosphatidate cytidylyltransferase 2 (CDS2, O95674); CDP-diacylglycerol--glycerol-3-phosphate 3-phosphatidyltransferase, mitochondrial (PGS1, Q32NB8); Phosphatidylglycerophosphatase and protein-tyrosine phosphatase 1 (PTPMT1, Q8WUK0); Cardiolipin synthase (CRLS1, Q9UJA2); Glycerol-3-phosphate acyltransferase

Genes in the diagram:
GPAM

Metabolites:
CDP-DG(12:0/18:0); CDP-DG(i-19:0/i-21:0); Coenzyme A; Cytidine monophosphate; Cytidine triphosphate; Dihydroxyacetone phosphate; Glycerol 3-phosphate; Hydrogen Ion; Lauroyl-CoA; LysoPA(12:0/0:0); NAD; NADH; PA(12:0/18:0); PG(16:0/16:0); PGP(12:0/18:0); Phosphate; Pyrophosphate; Stearoyl-CoA; Water

Reactions among these elements:
1. Dihydroxyacetone phosphate + NADH => Glycerol 3-phosphate + NAD; catalysed by Glycerol-3-phosphate dehydrogenase [NAD(+)], cytoplasmic (GPD1)
2. Lauroyl-CoA + Glycerol 3-phosphate => Coenzyme A + LysoPA(12:0/0:0); catalysed by Glycerol-3-phosphate acyltransferase (GPAM), glycerol-3-phosphate acyltransferase

References:
PMID 16678169, PMID 21173190, PMID 22409430, PMID 16460752